1056_or_mb1_mdr_rdr_dp_mb2_lib_bz_fix (JorgeAEP/JorgeEspejel_MasterThesis): Glycerolipid metabolism
Organism: an organism or community that the file does not name
3 reactions and 7 genes.
The model file names no subsystems; reactions are grouped by the subsystem or pathway that their identifiers have in BiGG, VMH, KEGG or MetaCyc, so a group may be only a fragment of its pathway.

1. Alcohol dehydrogenase  glycerol  NADP (ALCD19y), EC 1.1.1.2, 1.1.1.21, 1.1.1.372, 1.1.1.72
   D-Glyceraldehyde + H+ + NADPH <=> Glycerol + NADP+  (cytosol)
   Genes: LGNGDG_02183

2. Dihydroxyacetone kinase (DHAK), EC 2.7.1.29
   ATP + Dihydroxyacetone => ADP + Dihydroxyacetone phosphate + H+  (cytosol)
   Genes: LGNGDG_01013

3. D-Glyceraldehyde dehydrogenase (GLYALDDr), EC 1.2.1.3
   D-Glyceraldehyde + H2O + NAD+ => (R)-Glycerate + 2 H+ + NADH  (cytosol)
   Genes: LGNGDG_00729 or LGNGDG_02417 or LGNGDG_02641 or LGNGDG_04630 or LGNGDG_05066